One subsystem of Gut microbiome atlas model msp_0007, a genome-scale metabolic model of Bacteroides ovatus (metagenomic species pangenome msp_0007): 8 reactions.
The model file names no subsystems; reactions are grouped by the subsystem or pathway that their identifiers have in BiGG, VMH, KEGG or MetaCyc, so a group may be only a fragment of its pathway.

- H2O + Taurocholate ⇌ Taurine + Cholate in the cytosol. Taurocholate amidohydrolase (EC 3.5.1.24), no gene assigned.
- H2O + Taurochenodeoxycholate ⇌ Taurine + Chenodiol in the cytosol. chenodeoxycholoyltaurine amidohydrolase (EC 3.5.1.24, 3.5.1.74), no gene assigned.
- H2O + Glycochenodeoxycholate ⇌ Glycine + Chenodiol in the cytosol. Glycochenodeoxycholate amidohydrolase (EC 3.5.1.24), no gene assigned.
- H2O + Glycocholate ⇌ Glycine + Cholate in the cytosol. Glycocholate amidohydrolase (EC 3.5.1.24), no gene assigned.
- NADH + H+ + 7alpha-Hydroxy-5beta-cholestan-3-one → NAD + 5beta-Cholestane-3alpha,7alpha-diol in the cytosol. 3alpha,7alpha-Dihydroxy-5beta-cholestane:NAD+ oxidoreductase (EC 1.1.1.50, 1.1.1.53), no gene assigned.
- NADPH + H+ + 7alpha-Hydroxy-5beta-cholestan-3-one → NADP + 5beta-Cholestane-3alpha,7alpha-diol in the cytosol. 3alpha,7alpha-Dihydroxy-5beta-cholestane:NADP+ oxidoreductase (EC 1.1.1.50, 1.1.1.53), no gene assigned.
- NADH + H+ + 7alpha,12alpha-Dihydroxy-5beta-cholestan-3-one → NAD + 3alpha,7alpha,12alpha-Trihydroxycoprostane in the cytosol. 3alpha,7alpha,12alpha-Trihydroxy-5beta-cholestane:NAD+ (EC 1.1.1.50, 1.1.1.53), no gene assigned.
- NADPH + H+ + 7alpha,12alpha-Dihydroxy-5beta-cholestan-3-one → NADP + 3alpha,7alpha,12alpha-Trihydroxycoprostane in the cytosol. 3alpha,7alpha,12alpha-Trihydroxy-5beta-cholestane:NADP+ (EC 1.1.1.50, 1.1.1.53), no gene assigned.

Subsystem: Primary bile acid biosynthesis